One subsystem of 525283.9 (emmamglass/PATHGENN), a genome-scale metabolic model of Fusobacterium nucleatum subsp. nucleatum ATCC 23726: 5 reactions and 3 genes.
The model file names no subsystems; reactions are grouped by the subsystem or pathway that their identifiers have in BiGG, VMH, KEGG or MetaCyc, so a group may be only a fragment of its pathway.
The model names genes by KEGG entries, such as fnu:FN0288. These are probably homologs, not this organism's own genes.

- PRPP + 6-Methylmercaptopurine <-> 6-Methylthioinosine-5'-monophosphate + PPi + H+ in the cytosol. 6-Methylthiopurine 5'-Monophosphate Ribonucleotide:Diphosphate Phospho-D-Ribosyltransferase (EC 2.4.2.8), encoded by fnu:FN0288.
- Mercaptopurine + PRPP <-> 6-Thioinosine 5'-monophosphate + PPi + H+ in the cytosol. 6-Thioinosine 5'-Monophosphate:Diphosphate Phospho-D-Ribosyltransferase (EC 2.4.2.8), encoded by fnu:FN0288.
- H2O + NAD + 6-Thioinosine 5'-monophosphate <-> 6-Thioxanthine 5'-monophosphate + NADH + H+ in the cytosol. 6-thioinosine 5'-monophosphate:NAD+ oxidoreductase (EC 1.1.1.205), encoded by fnu:FN1231.
- L-Glutamine + 6-Thioxanthine 5'-monophosphate + H2O + ATP <-> 6-Thioguanosine monophosphate + PPi + AMP + L-Glutamate + 3 H+ in the cytosol. 6-Thioxanthine 5'-Monophosphate:L-Glutamine Amido-Ligase (Amp-Forming) (EC 6.3.5.2), encoded by fnu:FN1444.
- Thioguanine + PRPP <-> PPi + H+ + 6-Thioguanosine monophosphate in the cytosol. 6-Thioguanosine Monophosphate:Diphosphate Phospho-D-Ribosyltransferase (EC 2.4.2.8), encoded by fnu:FN0288.

Genes: fnu:FN1444, fnu:FN0288, fnu:FN1231

Subsystem: Drug metabolism - other enzymes